AGORA2 Lactobacillus plantarum WCFS1: Aminosugar metabolism
Organism: Lactobacillus plantarum WCFS1
13 reactions and 20 genes.
Reactions are grouped by the subsystem they have in other AGORA2 strains.

- N-acetylneuraminate -> N-acetyl-D-mannosamine + Pyruvate in the cytoplasm. N-Acetylneuraminate lyase (EC 4.1.3.3), encoded by 220668.9.peg.2977. Rhea 23299; KEGG R01811; MetaNetX MNXR95296.
- N-acetyl-D-mannosamine + ATP -> N-acetyl-D-mannosamine 6-phosphate(2-) + ADP + proton in the cytoplasm. N-Acetyl-D-Mannosamine Kinase (EC 2.7.1.60), encoded by 220668.9.peg.2474 or 220668.9.peg.2976 or 220668.9.peg.3030 or 220668.9.peg.361. Rhea 25256; KEGG R02705; MetaNetX MNXR95805.
- N-acetyl-D-mannosamine 6-phosphate(2-) <-> N-acetyl-D-glucosamine 6-phosphate(2-) in the cytoplasm. N-acetylmannosamine 6-phosphate epimerase (EC 5.1.3.9), encoded by 220668.9.peg.2979. MetaNetX MNXR81674.
- N-acetyl-D-glucosamine 6-phosphate(2-) + Water -> Acetate + D-Glucosamine 6-phosphate in the cytoplasm. N-Acetylglucosamine-6-Phosphate Deacetylase (EC 3.5.1.25), encoded by 220668.9.peg.466. Rhea 22939; KEGG R02059; MetaNetX MNXR95528.
- D-Glucosamine 6-phosphate + Water -> D-Fructose 6-phosphate + Ammonium in the cytoplasm. Glucosamine-6-Phosphate Deaminase (EC 3.5.99.6), encoded by 220668.9.peg.188. Rhea 12175; KEGG R00765; MetaNetX MNXR99905.
- D-Fructose 6-phosphate + L-glutamine -> D-Glucosamine 6-phosphate + L-glutamate in the cytoplasm. Glutamine-Fructose-6-Phosphate Transaminase (EC 2.6.1.16), encoded by 220668.9.2780.peg or 220668.9.697.peg. MetaNetX MNXR100107.
- Water + UDP-N-acetyl-alpha-D-glucosamine(2-) <-> N-acetyl-D-mannosamine + proton + UDP in the cytoplasm. UDP-N-acetyl-D-glucosamine 2-epimerase (Hydrolysis) (EC 3.2.1.183, 5.1.3.14, 5.1.3.7), encoded by 220668.9.peg.991. KEGG R00414; MetaNetX MNXR105025.
- N-Acetyl-D-glucosamine 1-phosphate + proton + UTP -> Diphosphate + UDP-N-acetyl-alpha-D-glucosamine(2-) in the cytoplasm. UDP-N-Acetylglucosamine Diphosphorylase (EC 2.7.7.23), encoded by 220668.9.385_5_4.peg. MetaNetX MNXR105033.
- UDP-N-acetyl-alpha-D-glucosamine(2-) <-> UDP-N-acetyl-D-mannosamine in the cytoplasm. UDP-N-acetylglucosamine 2-epimerase (EC 5.1.3.14), encoded by 220668.9.peg.991. MetaNetX MNXR55976.
- UDP-N-acetyl-D-mannosamine + Undecaprenyl diphospho N-acetyl-glucosamine <-> N-Acetyl-beta-D-mannosaminyl-1,4-N-acetyl-D- glucosaminyldiphosphoundecaprenol + proton + UDP in the cytoplasm. beta-1,4-N-acetylmannosaminyltransferase (EC 2.4.1.187), encoded by 220668.9.peg.468. MetaNetX MNXR71097.
- UDP-N-acetyl-alpha-D-glucosamine(2-) <-> UDP-N-acetyl-D-galactosamine(2-) in the cytoplasm. UDP-N-Acetylglucosamine 4-Epimerase (EC 5.1.3.7), encoded by 220668.9.peg.1018 or 220668.9.peg.2897 or 220668.9.peg.596. MetaNetX MNXR55978.
- Phosphoenolpyruvate + UDP-N-acetyl-alpha-D-glucosamine(2-) <-> hydrogenphosphate + UDP-N-acetyl-3-O-(1-carboxyvinyl)-D-glucosamine in the cytoplasm. UDP-N-acetylglucosamine 1-carboxyvinyltransferase (EC 2.5.1.7), encoded by 220668.9.peg.1995 or 220668.9.peg.419. MetaNetX MNXR55980.
- UDP-D-galactose(2-) -> UDP-D-galacto-1,4-furanose in the cytoplasm. UDPgalactopyranose mutase (EC 5.4.99.9), encoded by 220668.9.peg.1033 or 220668.9.peg.994. MetaNetX MNXR55999.